One subsystem of Path2Models BMID000000141439, a genome-scale metabolic model of Rhodopseudomonas palustris (strain ATCC BAA-98 / CGA009): 43 reactions and 38 genes.
The model assigns no subsystems; reactions are grouped by the KEGG pathway of their KEGG reaction, so a group may be only a fragment of its pathway. Arrows are two-way because the pipeline did not curate directions.

1. R07765, EC 1.3.1.93
   H(+) + NADH(2-) + (2E)-Octadecenoyl-[acp] <=> Octadecanoyl-[acyl-carrier protein] + NAD(+)  (intracellular)
   Genes: RPA0427 or RPA1199 or RPA4568

2. Hexadecanoyl-[acyl-carrier protein]:malonyl-CoA C-acyltransferase(decarboxylating, oxoacyl- and enoyl-reducing), EC 1.3.1.9, 2.3.1.86
   H(+) + NADH(2-) + trans-Hexadec-2-enoyl-[acp] <=> NAD(+) + palmitoyl-[acyl-carrier protein]  (intracellular)
   Genes: RPA0427 or RPA1199 or RPA4568

3. R07762, EC 2.3.1.179, 2.3.1.199, 2.3.1.41
   CO(2) + 3-Oxostearoyl-[acp] + holo-[acyl-carrier protein] <=> carboxyacetyl-[acyl-carrier protein] + palmitoyl-[acyl-carrier protein]  (intracellular)
   Genes: RPA2019 or RPA2020 or RPA3072 or RPA0426

4. Hexadecanoyl-[acyl-carrier protein:malonyl-CoA C-acyltransferase(decarboxylating, oxoacyl- and enoyl-reducing and thioester-hydrolysing), EC 1.3.1.10, 2.3.1.85
   H(+) + trans-Hexadec-2-enoyl-[acp] + NADPH <=> NADP(+) + palmitoyl-[acyl-carrier protein]  (intracellular)
   Genes: RPA0427 or RPA1199 or RPA4568

5. R07763, EC 1.1.1.100
   H(+) + 3-Oxostearoyl-[acp] + NADPH <=> 3-Hydroxyoctadecanoyl-[acp] + NADP(+)  (intracellular)
   Genes: RPA0895 or RPA0896 or RPA1683 or RPA1684 or RPA2160 or RPA2417 or RPA3074 or RPA3304 or RPA3474 or RPA4596 or RPA4657

6. R07764, EC 4.2.1.134
   H2O + (2E)-Octadecenoyl-[acp] <=> 3-Hydroxyoctadecanoyl-[acp]  (intracellular)
   Genes: RPA2021 or RPA2912

7. (3R)-3-Hydroxypalmitoyl-[acyl-carrier-protein]:NADP+ oxidoreductase, EC 1.1.1.100, 2.3.1.85, 2.3.1.86
   H(+) + 3-oxopalmitoyl-[acyl-carrier protein] + NADPH <=> (3R)-3-Hydroxypalmitoyl-[acyl-carrier protein] + NADP(+)  (intracellular)
   Genes: RPA0895 or RPA0896 or RPA1683 or RPA1684 or RPA2160 or RPA2417 or RPA3074 or RPA3304 or RPA3474 or RPA4596 or RPA4657

8. (3R)-3-Hydroxypalmitoyl-[acyl-carrier-protein] hydro-lyase, EC 2.3.1.85, 2.3.1.86, 4.2.1.59, 4.2.1.61
   H2O + trans-Hexadec-2-enoyl-[acp] <=> (3R)-3-Hydroxypalmitoyl-[acyl-carrier protein]  (intracellular)
   Genes: RPA0425 or RPA2021 or RPA2912

9. (3R)-3-Hydroxytetradecanoyl-[acyl-carrier-protein]:NADP+ oxidoreductase, EC 1.1.1.100, 2.3.1.85, 2.3.1.86
   H(+) + 3-Oxotetradecanoyl-[acp] + NADPH <=> (3R)-3-Hydroxytetradecanoyl-[acyl-carrier protein] + NADP(+)  (intracellular)
   Genes: RPA0895 or RPA0896 or RPA1683 or RPA1684 or RPA2160 or RPA2417 or RPA3074 or RPA3304 or RPA3474 or RPA4596 or RPA4657

10. (3R)-3-Hydroxypalmitoyl-[acyl-carrier-protein] hydro-lyase, EC 2.3.1.85, 2.3.1.86, 4.2.1.59, 4.2.1.61
   H2O + trans-Tetradec-2-enoyl-[acp] <=> (3R)-3-Hydroxytetradecanoyl-[acyl-carrier protein]  (intracellular)
   Genes: RPA0425 or RPA2021 or RPA2912

11. (3R)-3-Hydroxydodecanoyl-[acyl-carrier-protein]:NADP+ oxidoreductase, EC 1.1.1.100, 2.3.1.85, 2.3.1.86
   H(+) + 3-Oxododecanoyl-[acp] + NADPH <=> (R)-3-Hydroxydodecanoyl-[acp] + NADP(+)  (intracellular)
   Genes: RPA0895 or RPA0896 or RPA1683 or RPA1684 or RPA2160 or RPA2417 or RPA3074 or RPA3304 or RPA3474 or RPA4596 or RPA4657

12. (3R)-3-Hydroxybutanoyl-[acyl-carrier-protein] hydro-lyase, EC 2.3.1.85, 2.3.1.86, 4.2.1.58, 4.2.1.59, 4.2.1.60, 4.2.1.61
   H2O + trans-Dodec-2-enoyl-[acp] <=> (R)-3-Hydroxydodecanoyl-[acp]  (intracellular)
   Genes: RPA0425 or RPA2021 or RPA2912

13. (3R)-3-Hydroxydecanoyl-[acyl-carrier-protein]:NADP+ oxidoreductase, EC 1.1.1.100, 2.3.1.85, 2.3.1.86
   H(+) + 3-Oxodecanoyl-[acp] + NADPH <=> (3R)-3-Hydroxydecanoyl-[acyl-carrier protein] + NADP(+)  (intracellular)
   Genes: RPA0895 or RPA0896 or RPA1683 or RPA1684 or RPA2160 or RPA2417 or RPA3074 or RPA3304 or RPA3474 or RPA4596 or RPA4657

14. (3R)-3-Hydroxybutanoyl-[acyl-carrier-protein] hydro-lyase, EC 2.3.1.85, 2.3.1.86, 4.2.1.58, 4.2.1.59, 4.2.1.60, 4.2.1.61
   H2O + trans-Dec-2-enoyl-[acp] <=> (3R)-3-Hydroxydecanoyl-[acyl-carrier protein]  (intracellular)
   Genes: RPA0425 or RPA2021 or RPA2912

15. (3R)-3-Hydroxyoctanoyl-[acyl-carrier-protein]:NADP+ oxidoreductase, EC 1.1.1.100, 2.3.1.85, 2.3.1.86
   H(+) + 3-Oxooctanoyl-[acp] + NADPH <=> (3R)-3-Hydroxyoctanoyl-[acyl-carrier protein] + NADP(+)  (intracellular)
   Genes: RPA0895 or RPA0896 or RPA1683 or RPA1684 or RPA2160 or RPA2417 or RPA3074 or RPA3304 or RPA3474 or RPA4596 or RPA4657

16. (3R)-3-Hydroxybutanoyl-[acyl-carrier-protein] hydro-lyase, EC 2.3.1.85, 2.3.1.86, 4.2.1.58, 4.2.1.59, 4.2.1.61
   H2O + trans-Oct-2-enoyl-[acp] <=> (3R)-3-Hydroxyoctanoyl-[acyl-carrier protein]  (intracellular)
   Genes: RPA0425 or RPA2021 or RPA2912

17. (3R)-3-Hydroxyhexanoyl-[acyl-carrier-protein]:NADP+ oxidoreductase, EC 1.1.1.100, 2.3.1.85, 2.3.1.86
   H(+) + 3-Oxohexanoyl-[acp] + NADPH <=> (R)-3-Hydroxyhexanoyl-[acp] + NADP(+)  (intracellular)
   Genes: RPA0895 or RPA0896 or RPA1683 or RPA1684 or RPA2160 or RPA2417 or RPA3074 or RPA3304 or RPA3474 or RPA4596 or RPA4657

18. (3R)-3-Hydroxybutanoyl-[acyl-carrier-protein] hydro-lyase, EC 2.3.1.85, 2.3.1.86, 4.2.1.58, 4.2.1.59
   H2O + trans-Hex-2-enoyl-[acp] <=> (R)-3-Hydroxyhexanoyl-[acp]  (intracellular)
   Genes: RPA0425 or RPA2021 or RPA2912

19. (3R)-3-Hydroxybutanoyl-[acyl-carrier protein]:NADP+ oxidoreductase, EC 1.1.1.100, 2.3.1.85, 2.3.1.86
   H(+) + acetoacetyl-[acyl-carrier protein] + NADPH <=> NADP(+) + (3R)-3-Hydroxybutanoyl-[acyl-carrier protein]  (intracellular)
   Genes: RPA0895 or RPA0896 or RPA1683 or RPA1684 or RPA2160 or RPA2417 or RPA3074 or RPA3304 or RPA3474 or RPA4596 or RPA4657

20. (3R)-3-Hydroxybutanoyl-[acyl-carrier-protein] hydro-lyase, EC 4.2.1.58, 4.2.1.59
   H2O + But-2-enoyl-[acyl-carrier protein] <=> (3R)-3-Hydroxybutanoyl-[acyl-carrier protein]  (intracellular)
   Genes: RPA0425 or RPA2021 or RPA2912

21. Tetradecanoyl-[acyl-carrier protein]:malonyl-CoA C-acyltransferase(decarboxylating, oxoacyl- and enoyl-reducing and thioester-hydrolysing), EC 1.3.1.10, 2.3.1.85
   H(+) + trans-Tetradec-2-enoyl-[acp] + NADPH <=> NADP(+) + myristoyl-[acyl-carrier protein]  (intracellular)
   Genes: RPA0427 or RPA1199 or RPA4568

22. Tetradecanoyl-[acyl-carrier protein]:malonyl-[acyl-carrier-protein] C-acyltransferase (decarboxylating), EC 2.3.1.179, 2.3.1.180, 2.3.1.41, 2.3.1.85, 2.3.1.86
   CO(2) + 3-oxopalmitoyl-[acyl-carrier protein] + holo-[acyl-carrier protein] <=> carboxyacetyl-[acyl-carrier protein] + myristoyl-[acyl-carrier protein]  (intracellular)
   Genes: RPA2019 or RPA2020 or RPA3072 or RPA0426

23. Acyl-[acyl-carrier-protein]:malonyl-[acyl-carrier-protein] C-acyltransferase (decarboxylating), EC 2.3.1.179, 2.3.1.180, 2.3.1.41, 2.3.1.85, 2.3.1.86
   acetyl-[acyl-carrier protein] + carboxyacetyl-[acyl-carrier protein] <=> acetoacetyl-[acyl-carrier protein] + CO(2) + holo-[acyl-carrier protein]  (intracellular)
   Genes: RPA2741 or RPA0426 or RPA2019 or RPA2020 or RPA3072

24. acetyl-CoA:[acyl-carrier-protein] S-acetyltransferase, EC 2.3.1.179, 2.3.1.180, 2.3.1.38, 2.3.1.41, 2.3.1.85, 2.3.1.86
   CoA + acetyl-[acyl-carrier protein] <=> acetyl-CoA(4-) + holo-[acyl-carrier protein]  (intracellular)
   Genes: RPA2741

25. dodecanoyl-[acyl-carrier-protein]:malonyl-[acyl-carrier-protein] C-acyltransferase (decarboxylating), EC 2.3.1.179, 2.3.1.180, 2.3.1.41, 2.3.1.85, 2.3.1.86
   CO(2) + 3-Oxotetradecanoyl-[acp] + holo-[acyl-carrier protein] <=> carboxyacetyl-[acyl-carrier protein] + a dodecanoyl-[acp]  (intracellular)
   Genes: RPA2019 or RPA2020 or RPA3072 or RPA0426

26. Dodecanoyl-[acyl-carrier protein]:malonyl-CoA C-acyltransferase(decarboxylating, oxoacyl- and enoyl-reducing), EC 1.3.1.9, 2.3.1.86
   H(+) + NADH(2-) + trans-Dodec-2-enoyl-[acp] <=> a dodecanoyl-[acp] + NAD(+)  (intracellular)
   Genes: RPA0427 or RPA1199 or RPA4568

27. Dodecanoyl-[acyl-carrier protein]: malonyl-CoA C-acyltransferase(decarboxylating, oxoacyl- and enoyl-reducing and thioester-hydrolysing), EC 1.3.1.10, 2.3.1.85
   H(+) + trans-Dodec-2-enoyl-[acp] + NADPH <=> NADP(+) + a dodecanoyl-[acp]  (intracellular)
   Genes: RPA0427 or RPA1199 or RPA4568

28. Decanoyl-[acyl-carrier protein]:malonyl-CoA C-acyltransferase(decarboxylating, oxoacyl- and enoyl-reducing and thioester-hydrolysing), EC 1.3.1.10, 2.3.1.85
   H(+) + trans-Dec-2-enoyl-[acp] + NADPH <=> decanoyl-[acyl-carrier protein] + NADP(+)  (intracellular)
   Genes: RPA0427 or RPA1199 or RPA4568

29. Decanoyl-[acyl-carrier protein]:malonyl-[acyl-carrier-protein] C-acyltransferase (decarboxylating), EC 2.3.1.179, 2.3.1.180, 2.3.1.41, 2.3.1.85, 2.3.1.86
   CO(2) + 3-Oxododecanoyl-[acp] + holo-[acyl-carrier protein] <=> decanoyl-[acyl-carrier protein] + carboxyacetyl-[acyl-carrier protein]  (intracellular)
   Genes: RPA2019 or RPA2020 or RPA3072 or RPA0426

30. Decanoyl-[acyl-carrier protein]:malonyl-CoA C-acyltransferase(decarboxylating, oxoacyl- and enoyl-reducing), EC 1.3.1.9, 2.3.1.86
   H(+) + NADH(2-) + trans-Dec-2-enoyl-[acp] <=> decanoyl-[acyl-carrier protein] + NAD(+)  (intracellular)
   Genes: RPA0427 or RPA1199 or RPA4568

31. Tetradecanoyl-[acyl-carrier protein]:malonyl-CoA C-acyltransferase(decarboxylating, oxoacyl- and enoyl-reducing), EC 1.3.1.9, 2.3.1.86
   H(+) + NADH(2-) + trans-Tetradec-2-enoyl-[acp] <=> myristoyl-[acyl-carrier protein] + NAD(+)  (intracellular)
   Genes: RPA0427 or RPA1199 or RPA4568

32. Octanoyl-[acyl-carrier protein]:malonyl-CoA C-acyltransferase(decarboxylating, oxoacyl- and enoyl-reducing), EC 1.3.1.9, 2.3.1.86
   H(+) + NADH(2-) + trans-Oct-2-enoyl-[acp] <=> NAD(+) + octanoyl-[acyl-carrier protein]  (intracellular)
   Genes: RPA0427 or RPA1199 or RPA4568

33. Hexanoyl-[acyl-carrier protein]:malonyl-CoA C-acyltransferase(decarboxylating, oxoacyl- and enoyl-reducing), EC 1.3.1.9, 2.3.1.86
   H(+) + NADH(2-) + trans-Hex-2-enoyl-[acp] <=> Hexanoyl-[acp] + NAD(+)  (intracellular)
   Genes: RPA0427 or RPA1199 or RPA4568

34. hexanoyl-[acyl-carrier protein]:malonyl-[acyl-carrier-protein] C-acyltransferase (decarboxylating), EC 2.3.1.179, 2.3.1.180, 2.3.1.41, 2.3.1.85, 2.3.1.86
   CO(2) + 3-Oxooctanoyl-[acp] + holo-[acyl-carrier protein] <=> carboxyacetyl-[acyl-carrier protein] + Hexanoyl-[acp]  (intracellular)
   Genes: RPA2019 or RPA2020 or RPA3072 or RPA0426

35. Hexanoyl-[acyl-carrier protein]:oxoacyl- and enoyl-reducing and thioester-hydrolysing), EC 1.3.1.10, 2.3.1.85
   H(+) + trans-Hex-2-enoyl-[acp] + NADPH <=> Hexanoyl-[acp] + NADP(+)  (intracellular)
   Genes: RPA0427 or RPA1199 or RPA4568

36. Octanoyl-[acyl-carrier protein]:malonyl-CoA C-acyltransferase(decarboxylating, oxoacyl- and enoyl-reducing and thioester-hydrolysing), EC 1.3.1.10, 2.3.1.85
   H(+) + trans-Oct-2-enoyl-[acp] + NADPH <=> NADP(+) + octanoyl-[acyl-carrier protein]  (intracellular)
   Genes: RPA0427 or RPA1199 or RPA4568

37. Butyryl-[acyl-carrier protein]:malonyl-CoA C-acyltransferase(decarboxylating, oxoacyl- and enoyl-reducing and thioester-hydrolysing), EC 1.3.1.10
   H(+) + But-2-enoyl-[acyl-carrier protein] + NADPH <=> Butyryl-[acp] + NADP(+)  (intracellular)
   Genes: RPA0427 or RPA1199 or RPA4568

38. butyryl-[acyl-carrier protein]:malonyl-[acyl-carrier-protein] C-acyltransferase (decarboxylating), EC 2.3.1.179, 2.3.1.180, 2.3.1.41, 2.3.1.85, 2.3.1.86
   CO(2) + 3-Oxohexanoyl-[acp] + holo-[acyl-carrier protein] <=> carboxyacetyl-[acyl-carrier protein] + Butyryl-[acp]  (intracellular)
   Genes: RPA2019 or RPA2020 or RPA3072 or RPA0426

39. Butyryl-[acyl-carrier protein]:malonyl-CoA C-acyltransferase(decarboxylating, oxoacyl- and enoyl-reducing), EC 1.3.1.9, 2.3.1.86
   H(+) + NADH(2-) + But-2-enoyl-[acyl-carrier protein] <=> Butyryl-[acp] + NAD(+)  (intracellular)
   Genes: RPA0427 or RPA1199 or RPA4568

40. Octanoyl-[acyl-carrier protein]:malonyl-[acyl-carrier-protein] C-acyltransferase (decarboxylating), EC 2.3.1.179, 2.3.1.180, 2.3.1.41, 2.3.1.85, 2.3.1.86
   CO(2) + 3-Oxodecanoyl-[acp] + holo-[acyl-carrier protein] <=> carboxyacetyl-[acyl-carrier protein] + octanoyl-[acyl-carrier protein]  (intracellular)
   Genes: RPA2019 or RPA2020 or RPA3072 or RPA0426

41. Malonyl-CoA:[acyl-carrier-protein] S-malonyltransferase, EC 2.3.1.0, 2.3.1.39, 2.3.1.85, 2.3.1.86
   CoA + carboxyacetyl-[acyl-carrier protein] <=> malonyl-CoA(5-) + holo-[acyl-carrier protein]  (intracellular)
   Genes: RPA3075

42. Acetyl-CoA:carbon-dioxide ligase (ADP-forming), EC 6.4.1.2
   H(+) + malonyl-CoA(5-) + ADP + phosphate <=> acetyl-CoA(4-) + ATP + bicarbonate  (intracellular)
   Genes: RPA0071 or RPA0508 or RPA2435 or RPA2436

43. Palmitate:CoA ligase (AMP-forming), EC 6.2.1.12, 6.2.1.3
   diphosphate(3-) + AMP + palmitoyl-CoA <=> palmitate + CoA + ATP  (intracellular)
   Genes: RPA0464 or RPA1234 or RPA1242 or RPA1766 or RPA2142 or RPA3299 or RPA3465 or RPA3716 or RPA4042 or RPA4267 or RPA4823

Genes: RPA0427, RPA1199, RPA4568, RPA2021, RPA2912, RPA2019, RPA2020, RPA3072, RPA0426, RPA0895, RPA0896, RPA1683, RPA1684, RPA2160, RPA2417, RPA3074, RPA3304, RPA3474, RPA4596, RPA4657, RPA2741, RPA0425, RPA3075, RPA0464, RPA1234, RPA1242, RPA1766, RPA2142, RPA3299, RPA3465, RPA3716, RPA4042, RPA4267, RPA4823, RPA0071, RPA0508, RPA2435, RPA2436

Subsystem: Fatty acid biosynthesis